One subsystem of AGORA2 Brevibacillus agri 5 2, a genome-scale metabolic model of Brevibacillus agri 5 2, version 2.01: 14 reactions and 30 genes.

1. aldehyde dehydrogenase (aminoacetaldehyde, nad[c]), EC 1.2.1.3
   Aminoacetaldehyde + H2O + NAD+ <-> Glycine + 2 H+ + NADH  (cytosol)
   Genes: g.240096.CDS.2290 or g.240096.CDS.5280 or g.240096.CDS.138 or g.240096.CDS.3989 or g.240096.CDS.4808 or g.240096.CDS.1608 or g.240096.CDS.1505 or g.240096.CDS.3594 or g.240096.CDS.4976 or g.240096.CDS.3635 or g.240096.CDS.3621

2. acetate kinase, EC 2.7.2.1
   Acetate + ATP <-> Acetyl phosphate + ADP  (cytosol)
   Genes: g.240096.CDS.4764

3. alcohol dehydrogenase (glycerol), EC 1.1.1.1
   D-Glyceraldehyde + H+ + NADH <-> Glycerol + NAD+  (cytosol)
   Genes: g.240096.CDS.2521 or g.240096.CDS.5375 or g.240096.CDS.1897 or g.240096.CDS.3683 or g.240096.CDS.1492 or g.240096.CDS.3927 or g.240096.CDS.3380 or g.240096.CDS.5261 or g.240096.CDS.503

4. alcohol dehydrogenase (butanol), EC 1.1.1.-
   butanol + NAD+ <-> Butanal + H+ + NADH  (cytosol)
   Genes: g.240096.CDS.1514 and unknown gene

5. S lactate acetaldehyde lyase formate forming
   L-lactate -> Acetaldehyde + Formate  (cytosol)
   Genes: g.240096.CDS.1277

6. acetaldehyde dehydrogenase (acetylating), EC 1.2.1.10
   Acetaldehyde + CoA + NAD+ <-> Acetyl-CoA + H+ + NADH  (cytosol)
   Genes: g.240096.CDS.3927

7. Acetyl-CoA:carbon-dioxide ligase (ADP-forming), EC 6.4.1.2
   Acetyl-CoA + Carboxybiotin-carboxyl-carrier protein -> Holocarboxylase (biotin covalent bound to Lys residue of apoC) + Malonyl-CoA  (cytosol)
   Genes: (g.240096.CDS.4506 or g.240096.CDS.3759) and (g.240096.CDS.4506 or g.240096.CDS.3634)

8. D-Lactate Dehydrogenase, EC 1.1.1.28
   D-lactate + NAD+ <-> H+ + NADH + Pyruvate  (cytosol)

9. L-Lactate dehydrogenase, irreversible
   2 Ferricytochrome c + L-lactate -> 2 Ferrocytochrome C + 2 H+ + Pyruvate  (cytosol)
   Genes: g.240096.CDS.4819

10. L-Lactate dehydrogenase (ubiquinone), EC 1.1.2.3
   L-lactate + Ubiquinone-8 -> Pyruvate + Ubiquinol-8  (cytosol)
   Genes: g.240096.CDS.4819

11. L-Lactate dehydrogenase (menaquinone), EC 1.1.2.3
   L-lactate + Menaquinone 8 -> Menaquinol 8 + Pyruvate  (cytosol)
   Genes: g.240096.CDS.4819

12. Malic Enzyme (NADP), EC 1.1.1.40
   L-malate + NADP+ -> CO2 + NADPH + Pyruvate  (cytosol)
   Genes: g.240096.CDS.3687

13. Methylglyoxal Synthase, EC 4.2.3.3
   Dihydroxyacetone phosphate -> methylglyoxal + phosphate  (cytosol)
   Genes: g.240096.CDS.733

14. Lactoylglutathione Lyase, EC 4.4.1.5
   Reduced glutathione + methylglyoxal -> (R)-S-lactoylglutathionate(1-)  (cytosol)
   Genes: g.240096.CDS.3722

Subsystem: Pyruvate metabolism